Cardiolipin Biosynthesis CL(i-13:0/19:0/i-24:0/25:0) (PW333849)

Organism: Mus musculus
Category: Metabolic
Propagated by homology from PW247400

Summary:
Cardiolipin (CL) is an important component of the inner mitochondrial membrane where it constitutes about 20% of the total lipid composition. It is essential for the optimal function of numerous enzymes that are involved in mitochondrial energy metabolism (Wikipedia). Cardiolipin biosynthesis occurs mainly in the mitochondria, but there also exists an alternative synthesis route for CDP-diacylglycerol that takes place in the endoplasmic reticulum. This second route may supplement this pathway. All membrane-localized enzymes are coloured dark green in the image. First, dihydroxyacetone phosphate (or glycerone phosphate) from glycolysis is used by the cytosolic enzyme glycerol-3-phosphate dehydrogenase [NAD(+)] to synthesize sn-glycerol 3-phosphate. Second, the mitochondrial outer membrane enzyme glycerol-3-phosphate acyltransferase esterifies an acyl-group to the sn-1 position of sn-glycerol 3-phosphate to form 1-acyl-sn-glycerol 3-phosphate (lysophosphatidic acid or LPA). Third, the enzyme 1-acyl-sn-glycerol-3-phosphate acyltransferase converts LPA into phosphatidic acid (PA or 1,2-diacyl-sn-glycerol 3-phosphate) by esterifying an acyl-group to the sn-2 position of the glycerol backbone. PA is then transferred to the inner mitochondrial membrane to continue cardiolipin synthesis. Fourth, magnesium-dependent phosphatidate cytidylyltransferase catalyzes the conversion of PA into CDP-diacylglycerol. Fifth, CDP-diacylglycerol--glycerol-3-phosphate 3-phosphatidyltransferase synthesizes phosphatidylglycerophosphate (PGP). Sixth, phosphatidylglycerophosphatase and protein-tyrosine phosphatase dephosphorylates PGP to form phosphatidylglycerol (PG). Last, cardiolipin synthase catalyzes the synthesis of cardiolipin by transferring a phosphatidyl group from a second CDP-diacylglycerol to PG. It requires a divalent metal cation cofactor.

Proteins:
Glycerol-3-phosphate dehydrogenase [NAD(+)], cytoplasmic (Gpd1, P13707); Glycerol-3-phosphate dehydrogenase [NAD(+)], cytoplasmic (Gpd1, Q5DTS5); 1-Acyl-sn-glycerol-3-phosphate acyltransferase epsilon (Agpat5, Q9D1E8); 1-acyl-sn-glycerol-3-phosphate acyltransferase epsilon (Agpat5, Q8CGN6); Phosphatidate cytidylyltransferase 2 (Cds2, Q99L43); Phosphatidate cytidylyltransferase 2 (Cds2, Q6NSU1); CDP-diacylglycerol--glycerol-3-phosphate 3-phosphatidyltransferase, mitochondrial (Pgs1, Q8BHF7); CDP-diacylglycerol--glycerol-3-phosphate 3-phosphatidyltransferase, mitochondrial (Pgs1, Q8R4R7); Phosphatidylglycerophosphatase and protein-tyrosine phosphatase 1 (Ptpmt1, Q66GT5); Phosphatidylglycerophosphatase and protein-tyrosine phosphatase 1 (Ptpmt1, Q9D622); Glycerol-3-phosphate acyltransferase; Cardiolipin synthase

Genes in the diagram:
Gpam, Crls1

Metabolites:
Coenzyme A; Cytidine monophosphate; Cytidine triphosphate; Dihydroxyacetone phosphate; Glycerol 3-phosphate; Hydrogen Ion; Isotridecanoyl-CoA; LysoPA(i-13:0/0:0); NAD; NADH; Nonadecanoyl-CoA; PG(16:0/16:0); Phosphate; Pyrophosphate; Water

Reactions among these elements:
1. Dihydroxyacetone phosphate + NADH => Glycerol 3-phosphate + NAD; catalyst: Glycerol-3-phosphate dehydrogenase [NAD(+)], cytoplasmic (Gpd1)
2. Isotridecanoyl-CoA + Glycerol 3-phosphate => Coenzyme A + LysoPA(i-13:0/0:0); catalyst: Glycerol-3-phosphate acyltransferase